# Cardiolipin Biosynthesis CL(15:0/i-21:0/22:0/24:0) (SMP0279958)

Organism: Mus musculus
Category: Metabolite Pathway / Metabolic

## Summary
Cardiolipin (CL) is an important component of the inner mitochondrial membrane where it constitutes about 20% of the total lipid composition. It is essential for the optimal function of numerous enzymes that are involved in mitochondrial energy metabolism (Wikipedia). Cardiolipin biosynthesis occurs mainly in the mitochondria, but there also exists an alternative synthesis route for CDP-diacylglycerol that takes place in the endoplasmic reticulum. This second route may supplement this pathway. All membrane-localized enzymes are coloured dark green in the image. First, dihydroxyacetone phosphate (or glycerone phosphate) from glycolysis is used by the cytosolic enzyme glycerol-3-phosphate dehydrogenase [NAD(+)] to synthesize sn-glycerol 3-phosphate. Second, the mitochondrial outer membrane enzyme glycerol-3-phosphate acyltransferase esterifies an acyl-group to the sn-1 position of sn-glycerol 3-phosphate to form 1-acyl-sn-glycerol 3-phosphate (lysophosphatidic acid or LPA). Third, the enzyme 1-acyl-sn-glycerol-3-phosphate acyltransferase converts LPA into phosphatidic acid (PA or 1,2-diacyl-sn-glycerol 3-phosphate) by esterifying an acyl-group to the sn-2 position of the glycerol backbone. PA is then transferred to the inner mitochondrial membrane to continue cardiolipin synthesis. Fourth, magnesium-dependent phosphatidate cytidylyltransferase catalyzes the conversion of PA into CDP-diacylglycerol. Fifth, CDP-diacylglycerol--glycerol-3-phosphate 3-phosphatidyltransferase synthesizes phosphatidylglycerophosphate (PGP). Sixth, phosphatidylglycerophosphatase and protein-tyrosine phosphatase dephosphorylates PGP to form phosphatidylglycerol (PG). Last, cardiolipin synthase catalyzes the synthesis of cardiolipin by transferring a phosphatidyl group from a second CDP-diacylglycerol to PG. It requires a divalent metal cation cofactor.

## References
PMID 3027100, PMID 3755721, PMID 3015943, PMID 1721057, PMID 16682971, PMID 16141072